Path2Models BMID000000140444: Amino sugar and nucleotide sugar metabolism
Organism: Haloterrigena turkmenica (strain ATCC 51198 / DSM 5511 / NCIMB 13204 / VKM B-1734)
20 reactions and 29 genes.
The model assigns no subsystems; reactions are grouped by the KEGG pathway of their KEGG reaction, so a group may be only a fragment of its pathway. Arrows are two-way because the pipeline did not curate directions.

1. UDP-glucose:NAD+ 6-oxidoreductase, EC 1.1.1.22
   H2O + UDP-D-glucose(2-) + 2 NAD(+) <=> 3 H(+) + 2 NADH(2-) + UDP-alpha-D-glucuronate(3-)  (intracellular)
   Genes: aglM or MetaCyc_GH7B_1167_MONOMER or MetaCyc_GH7B_2834_MONOMER

2. UDP-N-acetyl-D-mannosamine:NAD+ 1-oxidoreductase, EC 1.1.1.336
   H2O + 2 NAD(+) + UDP-N-acetyl-alpha-D-mannosamine <=> 3 H(+) + 2 NADH(2-) + UDP-N-acetyl-alpha-D-mannosaminouronate  (intracellular)
   Genes: HTUR_RS24435

3. R06894, EC 1.1.1.-
   H2O + 2 NAD(+) + UDP-N-acetyl-alpha-D-galactosamine <=> 2 H(+) + H(+) + 2 NADH(2-) + UDP-N-2-acetamido-2-deoxy-alpha-D-glucuronate  (intracellular)
   Genes: HTUR_RS05645

4. D-mannose 6-phosphate 1,6-phosphomutase, EC 5.4.2.8
   alpha-D-mannose 1-phosphate(2-) <=> D-mannopyranose 6-phosphate(2-)  (intracellular)
   Genes: glmM or MetaCyc_GH7B_84_MONOMER

5. D-mannose-6-phosphate aldose-ketose-isomerase, EC 5.3.1.8
   beta-D-fructofuranose 6-phosphate(2-) <=> D-mannopyranose 6-phosphate(2-)  (intracellular)

6. UDP-glucose 4-epimerase, EC 5.1.3.2
   UDP-D-glucose(2-) <=> UDP-alpha-D-galactose  (intracellular)
   Genes: HTUR_RS06050 or HTUR_RS14950 or HTUR_RS24375

7. GTP:alpha-D-mannose-1-phosphate guanylyltransferase, EC 2.7.7.13
   H(+) + GTP + alpha-D-mannose 1-phosphate(2-) <=> diphosphate(3-) + GDP-alpha-D-mannose  (intracellular)

8. UTP:N-acetyl-alpha-D-glucosamine-1-phosphate uridylyltransferase, EC 2.7.7.23
   H(+) + diphosphate(3-) + UDP-N-acetyl-alpha-D-glucosamine(2-) <=> H(+) + UTP (3-) + N-acetyl-alpha-D-glucosamine 1-phosphate(2-)  (intracellular)
   Genes: glmU or MetaCyc_GH7B_1228_MONOMER

9. Acetyl-CoA:D-glucosamine-1-phosphate N-acetyltransferase, EC 2.3.1.157
   H(+) + CoA + N-acetyl-alpha-D-glucosamine 1-phosphate(2-) <=> acetyl-CoA(4-) + alpha-D-glucosamine 1-phosphate(1-)  (intracellular)
   Genes: glmU or MetaCyc_GH7B_1228_MONOMER

10. D-Glucosamine 1-phosphate 1,6-phosphomutase, EC 5.4.2.10, 5.4.2.2
   alpha-D-glucosamine 1-phosphate(1-) <=> 2-ammonio-2-deoxy-D-glucopyranose 6-phosphate(1-)  (intracellular)
   Genes: glmM or MetaCyc_GH7B_84_MONOMER or MetaCyc_GH7B_1371_MONOMER or MetaCyc_GH7B_2506_MONOMER

11. L-glutamine:D-fructose-6-phosphate isomerase (deaminating), EC 2.6.1.16
   L-glutamine zwitterion + beta-D-fructofuranose 6-phosphate(2-) <=> 2-ammonio-2-deoxy-D-glucopyranose 6-phosphate(1-) + L-glutamate  (intracellular)
   Genes: glmS or glmS or glmS or glmS or HTUR_RS13250 or MetaCyc_GH7B_5075_MONOMER or MetaCyc_GH7B_1169_MONOMER or MetaCyc_GH7B_1251_MONOMER or MetaCyc_GH7B_2205_MONOMER

12. D-glucosamine-6-phosphate aminohydrolase (ketol isomerizing), EC 3.5.99.6
   H2O + 2-ammonio-2-deoxy-D-glucopyranose 6-phosphate(1-) <=> NH4(+) + beta-D-fructofuranose 6-phosphate(2-)  (intracellular)
   Genes: HTUR_RS13250 or glmS or glmS or glmS or glmS

13. alpha-D-Glucose 6-phosphate ketol-isomerase, EC 5.3.1.9
   beta-D-fructofuranose 6-phosphate(2-) <=> alpha-D-glucose 6-phosphate(2-)  (intracellular)
   Genes: HTUR_RS03745 or MetaCyc_GH7B_771_MONOMER

14. alpha-D-Glucose 1-phosphate 1,6-phosphomutase, EC 5.4.2.10, 5.4.2.2, 5.4.2.5, 5.4.2.6, 5.4.2.8
   alpha-D-glucose 6-phosphate(2-) <=> alpha-D-glucose 1-phosphate(2-)  (intracellular)
   Genes: glmM or MetaCyc_GH7B_3814_MONOMER

15. ATP:alpha-D-glucose 6-phosphotransferase, EC 2.7.1.1, 2.7.1.2
   H(+) + alpha-D-glucose 6-phosphate(2-) + ADP <=> ATP + alpha-D-glucose  (intracellular)
   Genes: HTUR_RS15155

16. Polyphosphate:D-glucose 6-phosphotransferase, EC 2.7.1.63
   an oligophosphate + alpha-D-glucose <=> an oligophosphate + alpha-D-glucose 6-phosphate(2-)  (intracellular)
   Genes: HTUR_RS15155

17. ATP:D-fructose 6-phosphotransferase, EC 2.7.1.1, 2.7.1.4
   H(+) + ADP + beta-D-fructofuranose 6-phosphate(2-) <=> beta-D-fructofuranose + ATP  (intracellular)
   Genes: HTUR_RS07990 or HTUR_RS20060

18. [1,4-(N-Acetyl-beta-D-glucosaminyl)]n glycanohydrolase, EC 3.2.1.14
   H2O + chitin <=> N-acetyl-D-glucosaminide + chitin  (intracellular)
   Genes: HTUR_RS10710

19. D-Mannitol:NAD+ 2-oxidoreductase, EC 3.2.1.14
   H2O + chitin <=> N-acetyl-D-glucosamine + chitin  (intracellular)
   Genes: HTUR_RS10710

20. alpha-L-arabinan arabinofuranohydrolase, EC 3.2.1.55
   H2O + Arabinan <=> L-arabinopyranose + Arabinan  (intracellular)
   Genes: HTUR_RS21875 or HTUR_RS21995